One subsystem of KBase model GCF_000092585.1, a genome-scale metabolic model of Mycoplasmoides gallisepticum str. R(low): 7 reactions and 5 genes.
The model file names no subsystems; reactions are grouped by the subsystem or pathway that their identifiers have in BiGG, VMH, KEGG or MetaCyc, so a group may be only a fragment of its pathway.

reaction | equation | compartment | EC | gene rule | PMID
L-glutamate 5-semialdehyde dehydratase (spontaneous) | L-Glutamate5-semialdehyde => H2O + H+ + 1-Pyrroline-5-carboxylate | cytosol | - | - | -
L-Proline:NADP+ 5-oxidoreductase | NADPH + 2 H+ + 1-Pyrroline-5-carboxylate => NADP + L-Proline | cytosol | 1.5.1.2 | - | -
L-Arginine iminohydrolase | H2O + L-Arginine => NH3 + Citrulline | cytosol | 3.5.3.6 | MGA_RS01935 and MGA_RS02575 | -
4-Aminobutyraldehyde:NAD+ oxidoreductase | H2O + NADP + 4-Aminobutanal <=> NADPH + 2 H+ + GABA | cytosol | 1.2.1.3 | MGA_RS04080 and MGA_RS03855 and MGA_RS03975 | -
4-aminobutanal:NAD+ 1-oxidoreductase | H2O + NAD + 4-Aminobutanal => NADH + 2 H+ + GABA | cytosol | 1.2.1.-, 1.2.1.19, 1.2.1.3 | MGA_RS04080 and MGA_RS03855 and MGA_RS03975 | -
Spermidine:(acceptor) oxidoreductase | H2O2 + 4-Aminobutanal + 1,3-Propanediamine => H2O + O2 + Spermidine | cytosol | 1.5.3.14, 1.5.99.6 | - | -
L-ornithine carboxy-lyase (putrescine-forming) | Ornithine + H+ => CO2 + Putrescine | cytosol | 4.1.1.17 | - | -

Subsystem: Arginine and proline metabolism